panAbiotrophia (opencobra/cobratoolbox): Folate metabolism
Organism: Abiotrophia defectiva ATCC 49176
11 reactions and 8 genes.

reaction | equation | compartment | EC | gene rule | PMID
AKP1: alkaline phosphatase (Dihydroneopterin) | 7,8-dihydroneopterin 3-triphosphate(4-) + 3 H2O => Dihydroneopterin + 2 H+ + 3 phosphate | cytosol | 3.1.3.1 | 592010.4.peg.380 | -
DAPMDH: Meso-diaminopimelate D-dehydrogenase | meso-2,6-Diaminoheptanedioate + H2O + NADP+ <=> H+ + L-2-Amino-6-oxopimelate + NADPH + Ammonium | cytosol | - | 592010.4.peg.1275 | -
DHFOR2: dihydrofolate reductase | 7,8-Dihydrofolate + NADP+ <=> Folate + NADPH | cytosol | - | 592010.4.peg.1063 | -
DHFR: Dihydrofolate Reductase | 7,8-Dihydrofolate + H+ + NADPH <=> NADP+ + 5,6,7,8-Tetrahydrofolate | cytosol | 1.5.1.3 | 592010.4.peg.1063 | -
FTHFL: Formate-Tetrahydrofolate Ligase | ATP + Formate + 5,6,7,8-Tetrahydrofolate => 10-Formyltetrahydrofolate + ADP + phosphate | cytosol | - | 592010.4.peg.10 | -
MTHFC: Methenyltetrahydrofolate Cyclohydrolase | H2O + 5,10-Methenyltetrahydrofolate <=> 10-Formyltetrahydrofolate + H+ | cytosol | 1.5.1.15, 3.5.4.9 | (592010.4.peg.502 and 592010.4.peg.502) or 592010.4.peg.10 | -
FORTHFC: Formiminotetrahydrofolate Cyclodeaminase (Ec 4.3.1.4) | 5-Formiminotetrahydrofolate + 2 H+ <=> 5,10-Methenyltetrahydrofolate + Ammonium | cytosol | - | 592010.4.peg.1720 | -
MTHFD: Methylenetetrahydrofolate Dehydrogenase (NADP) | 5,10-Methylenetetrahydrofolate + NADP+ <=> 5,10-Methenyltetrahydrofolate + NADPH | cytosol | 1.5.1.5 | 592010.4.peg.502 and 592010.4.peg.502 | -
FTHFCL: 5-Formethyltetrahydrofolate Cyclo-Ligase | 5-formyltetrahydrofolate(2-) + ATP => ADP + 5,10-Methenyltetrahydrofolate + phosphate | cytosol | 6.3.3.2 | 592010.4.peg.122 | -
METFR: methylenetetrahydrofolate reductase NADPH2 | 5-Methyltetrahydrofolate + NADP+ <=> 2 H+ + 5,10-Methylenetetrahydrofolate + NADPH | cytosol | - | 592010.4.peg.1688 | -
r0792: 5-Methyltetrahydrofolate:NAD+ Oxidoreductase / Ec:1.5.1.20 | 5-Methyltetrahydrofolate + NAD+ <=> 2 H+ + 5,10-Methylenetetrahydrofolate + NADH | cytosol | - | 592010.4.peg.1688 | -